Alternate Carbon and Nitrogen source, Dipeptide Metabolism in an organism or community that the file does not name
Subsystem of 939 (emmaatlls/git_repository_emma), a genome-scale metabolic model of an organism or community that the file does not name. It holds 14 reactions and 2 genes.
The model file names no subsystems; reactions are grouped by the subsystem or pathway that their identifiers have in BiGG, VMH, KEGG or MetaCyc, so a group may be only a fragment of its pathway.

- 5-Amino-2-oxopentanoate <=> 1-Pyrroline-2-carboxylate + H2O + H+ in the cytosol. 1 Pyrroline 2 carboxylate cyclation, spontaneous (no gene).
- L alaninylhistidine + H2O => L-Alanine + L-Histidine in the cytosol. Aminopeptidase  Ala His, encoded by GFFONJ_00056 or GFFONJ_00495.
- L alaninylleucine + H2O => L-Alanine + L-Leucine in the cytosol. Aminopeptidase  Ala Leu, encoded by GFFONJ_00056 or GFFONJ_00495.
- H2O + Leucylleucine <=> 2 L-Leucine in the cytosol. Hydrolysis of Leucylleucine in the small intestine for cellular uptake (EC 3.4.13), encoded by GFFONJ_00056 or GFFONJ_00495.
- L alaninylthreonine + H2O => L-Alanine + L-Threonine in the cytosol. Aminopeptidase  Ala Thr, encoded by GFFONJ_00056 or GFFONJ_00495.
- L alaninyltryptophan + H2O => L-Alanine + L-Tryptophan in the cytosol. Aminopeptidase  Ala Trp, encoded by GFFONJ_00056 or GFFONJ_00495.
- L glycinylglutamine + H2O => L-Glutamine + Glycine in the cytosol. Aminopeptidase  Gly Gln, encoded by GFFONJ_00056 or GFFONJ_00495.
- L glycinylglutamate + H2O => L-Glutamate + Glycine in the cytosol. Aminopeptidase  Gly Glu, encoded by GFFONJ_00056 or GFFONJ_00495.
- L Glycinylmethionine + H2O => Glycine + L-Methionine in the cytosol. Aminopeptidase  Gly Met, encoded by GFFONJ_00056 or GFFONJ_00495.
- L glycinylserine + H2O => Glycine + L-Serine in the cytosol. Aminopeptidase  Gly Ser, encoded by GFFONJ_00056 or GFFONJ_00495.
- H2O + L histidinylglycine => Glycine + L-Histidine in the cytosol. Aminopeptidase  His Gly, encoded by GFFONJ_00056 or GFFONJ_00495.
- H2O + L histidinylhistidine => 2 L-Histidine in the cytosol. Aminopeptidase  His His, encoded by GFFONJ_00056 or GFFONJ_00495.
- Glycylglycine + H2O => 2 Glycine in the cytosol. Hydrolysis of glycylycine for uptake, encoded by GFFONJ_00056 or GFFONJ_00495.
- Glycylphenylalanine + H2O => Glycine + L-Phenylalanine in the cytosol. Hydrolysis of glycylphenylalanine (EC 3.4.11.2), encoded by GFFONJ_00056 or GFFONJ_00495.